Citric acid cycle in Homo sapiens
Subsystem of Th1_Cell_SpecificModel (HelikarLab/COMO), a genome-scale metabolic model of Homo sapiens. It holds 19 reactions and 26 genes.

1. ATP-Citrate Lyase (ACITL), EC 2.3.3.8
   ATP + Citrate + CoA -> Acetyl Coenzyme A + ADP + Oxaloacetate + Orthophosphate  (cytoplasm)
   Genes: ACLY
   Note: ATP dependent citrate lyase.  Reaction is reversible in KEGG (new EC 2.3.3.8) NCD

2. Malate Dehydrogenase (MDH), EC 1.1.1.37
   (S)-Malate + NAD+ <-> H+ + NADH + Oxaloacetate  (cytoplasm)
   Genes: MDH1B or MDH1

3. Aconitase (ACONT), EC 4.2.1.3
   Citrate <-> Isocitric Acid  (cytoplasm)
   Genes: IREB2 or ACO1
   Note: SMP. Biochemical

4. Isocitrate Dehydrogenase (NADP) (ICDHy), EC 1.1.1.42
   Isocitric Acid + NADP+ -> 2-Oxoglutarate + CO2 + NADPH  (cytoplasm)
   Genes: IDH1
   Note: Two reactions (ICDH1 and ICDH2) for isocitrate dehydrogenase

5. Citrate Lyase (CITL), EC 4.1.3.6
   Citrate -> Acetate + Oxaloacetate  (cytoplasm)
   Genes: CLYBL

6. Fumarase (FUM), EC 4.2.1.2
   Fumarate + H2O <-> (S)-Malate  (cytoplasm)
   Genes: FH

7. Isocitrate Dehydrogenase (NADP+) (ICDHyp), EC 1.1.1.42
   Isocitric Acid + NADP+ -> 2-Oxoglutarate + CO2 + NADPH  (peroxisome)
   Genes: IDH1
   Note: Strathern indicates this reaction as irreversible. It may be reversible. Location is the peroxisomal matrix (MIPS). IF

8. Malate Dehydrogenase, Peroxisomal (MDHx)
   (S)-Malate + NAD+ <-> H+ + NADH + Oxaloacetate  (peroxisome)
   Note: added during gap filling. Assumption that such a reaction can exist. Mamalian peroxisome do not contain malate dehydrogenase.

9. Succinate:Ubiquinone Oxidoreductase (r0509), EC 1.3.5.1
   Ubiquinone-10 + Succinate -> Fumarate + Ubiquinol-10  (mitochondrion)
   Genes: (SDHA) and (SDHB) and (SDHC) and (SDHD)

10. Fumarase, Mitochondrial (FUMm), EC 4.2.1.2
   Fumarate + H2O <-> (S)-Malate  (mitochondrion)
   Genes: FH
   Note: IF. Biochemical

11. Malate Dehydrogenase, Mitochondrial (MDHm), EC 1.1.1.37
   (S)-Malate + NAD+ <-> H+ + NADH + Oxaloacetate  (mitochondrion)
   Genes: MDH2 or MDH1
   Note: IF. Biochemical

12. Citrate Synthase (CSm), EC 2.3.3.1, 2.3.3.16, 2.3.3.3
   Acetyl Coenzyme A + H2O + Oxaloacetate -> Citrate + CoA + H+  (mitochondrion)
   Genes: CS
   Note: IF old EC number (4.1.3.7) is obsolete -- transferred to 2.3.3.1 NCD. Biochemical

13. Aconitate Hydratase (ACONTm), EC 4.2.1.3
   Citrate <-> Isocitric Acid  (mitochondrion)
   Genes: ACO2 or ACO1
   Note: IF. Biochemical

14. Isocitrate Dehydrogenase (NAD+) (ICDHxm), EC 1.1.1.41
   Isocitric Acid + NAD+ -> 2-Oxoglutarate + CO2 + NADH  (mitochondrion)
   Genes: (IDH3G) and (IDH3B) and (IDH3A)
   Note: The reaction may be reversible. Strathern shows the reactions as irreversible. IF. Biochemical, Genetic

15. 2-Oxoglutarate Dehydrogenase (AKGDm), EC 1.2.1.52, 1.2.4.2, 1.8.1.4
   2-Oxoglutarate + CoA + NAD+ -> CO2 + NADH + Succinyl Coenzyme A  (mitochondrion)
   Genes: (OGDH) and (DLD) and (PDHX) and (DLST)
   Note: EC taken from Ligand TV. Genetic

16. Succinate- Coenzyme A Ligase (GDP-Forming) (SUCOAS1m), EC 6.2.1.4
   CoA + GTP + Succinate <-> GDP + Orthophosphate + Succinyl Coenzyme A  (mitochondrion)
   Genes: (SUCLG1) and (SUCLG2)

17. Succinate- Coenzyme A Ligase (ADP-Forming) (SUCOASm), EC 6.2.1.5
   ATP + CoA + Succinate <-> ADP + Orthophosphate + Succinyl Coenzyme A  (mitochondrion)
   Genes: (SUCLG1) and (SUCLA2)
   Note: MIPS: cofactor ATP IF changed EC from 6.2.1.4 to 6.2.1.5 - NCD

18. Isocitrate Dehydrogenase (NADP+) (ICDHyrm), EC 1.1.1.42
   Isocitric Acid + NADP+ <-> 2-Oxoglutarate + CO2 + NADPH  (mitochondrion)
   Genes: IDH2
   Note: The reaction may be reversible. Strathern shows the reaction as irreversible. IF

19. Succinate Dehydrogenase (SUCD1m), EC 1.3.99.1
   FAD + Succinate <-> FADH2 + Fumarate  (mitochondrion)
   Genes: (SDHA) and (SDHD) and (SDHC) and (SDHB)
   Note: NCD. Biochemical, Genetic

Genes: ACLY, IREB2, ACO1, ACO2, OGDH, DLD, PDHX, DLST, CLYBL, CS, FH, IDH3G, IDH3B, IDH3A, IDH1, IDH2, MDH1B, MDH1, MDH2, SDHA, SDHB, SDHC, SDHD, SUCLG1, SUCLG2, SUCLA2